AGORA 1.03 Lactobacillus amylolyticus DSM 11664: Vitamin B6 metabolism
Organism: Lactobacillus amylolyticus DSM 11664
3 reactions and 1 gene.

1. 4-hydroxythreonine-4-phosphate dehydrogenase
   2-Amino-3-oxo-4-phosphonooxybutyrate + proton → 3-Amino-2-oxopropyl phosphate + carbon dioxide  (cytosol)

2. Erythrose 4-phosphate dehydrogenase, EC 1.2.1.72
   D-Erythrose 4-phosphate + Water + Nicotinamide adenine dinucleotide ⇌ 4-Phospho-D-erythronate + 2 proton + Nicotinamide adenine dinucleotide - reduced  (cytosol)
   Genes: 585524.3.peg.1022

3. Pyridoxal Kinase, EC 2.7.1.35
   ATP + Pyridoxal → ADP + proton + Pyridoxal 5-phosphate  (cytosol)